One subsystem of PlantCoreMetabolism v1.3.0 (cropsinsilico/tissue-specific-FBA-models), a genome-scale metabolic model of an organism or community that the file does not name: 4 reactions and 17 genes.

1. RXN-7978:NIL, EC 1.14.13.90
   2 Reduced_ferredoxins + CPD1F-130 + 2 H+ + OXYGEN-MOLECULE → H2O + CPD1F-131 + 2 Oxidized_ferredoxins  (compartment p1)
   Genes: Glyma.13G155200 or Glyma.17G075800 or Glyma.11G055700 or Glyma.14G153300 or Glyma.17G174500 or Glyma.09G000600 or Glyma.04G180600 or Glyma.20G058100 or Glyma.02G289400 or Glyma.14G025600 or Glyma.09G098900 or Glyma.01G186200 or Glyma.15G205900

2. RXN-7979:NIL, EC 1.14.13.90
   2 Reduced_ferredoxins + 2 H+ + CPD1F-131 + OXYGEN-MOLECULE → CPD1F-133 + H2O + 2 Oxidized_ferredoxins  (compartment p1)
   Genes: Glyma.01G186200 or Glyma.17G075800 or Glyma.13G155200 or Glyma.09G000600 or Glyma.14G025600 or Glyma.02G289400 or Glyma.15G205900 or Glyma.20G058100 or Glyma.11G055700 or Glyma.04G180600 or Glyma.17G174500 or Glyma.14G153300 or Glyma.09G098900

3. RXN-7984:NIL, EC 1.10.99.3
   CPD1F-133 + L-Ascorbate → H2O + CPD1F-131 + L-DEHYDRO-ASCORBATE  (compartment p1)
   Genes: Glyma.19G251000 or Glyma.08G142900 or Glyma.05G184900 or Glyma.03G253500

4. RXN-7985:NIL, EC 1.10.99.3
   L-Ascorbate + CPD1F-131 → CPD1F-130 + H2O + L-DEHYDRO-ASCORBATE  (compartment p1)
   Genes: Glyma.08G142900 or Glyma.05G184900 or Glyma.19G251000 or Glyma.03G253500

Genes: Glyma.13G155200, Glyma.17G075800, Glyma.11G055700, Glyma.14G153300, Glyma.17G174500, Glyma.09G000600, Glyma.04G180600, Glyma.20G058100, Glyma.02G289400, Glyma.14G025600, Glyma.09G098900, Glyma.01G186200, Glyma.15G205900, Glyma.19G251000, Glyma.08G142900, Glyma.05G184900, Glyma.03G253500

Subsystem: antheraxanthinandviolaxanthinbiosynthesis